1008457.3 (emmamglass/ProbioticsAndWomensHealth): Galactose metabolism
Organism: Myroides injenensis M09-0166
5 reactions and 7 genes.
The model file names no subsystems; reactions are grouped by the subsystem or pathway that their identifiers have in BiGG, VMH, KEGG or MetaCyc, so a group may be only a fragment of its pathway.
Gene identifiers with a prefix, such as ppsc:EHS13_20945, appear to be sequence matches in KEGG and can belong to other species.

- UDP-glucose ⇌ UDP-galactose in the cytosol. 4-epimerase (EC 5.1.3.2), encoded by ppsc:EHS13_20945 or ceu:A7L45_16770 or myr:MYRA21_2550 or nin:NADRNF5_2114 or metf:CFE53_05545 or myz:BK054_15525.
- D-Tagatose 6-phosphate + CTP ⇌ D-Tagatose 1,6-biphosphate + H+ + CDP in the cytosol. CTP:D-Tagatose 6-phosphate 1-phosphotransferase (EC 2.7.1.11), encoded by myr:MYRA21_2568.
- ITP + D-Tagatose 6-phosphate ⇌ H+ + IDP + D-Tagatose 1,6-biphosphate in the cytosol. ITP:D-Tagatose 6-phosphate 1-phosphotransferase (EC 2.7.1.11), encoded by myr:MYRA21_2568.
- UTP + D-Tagatose 6-phosphate ⇌ UDP + H+ + D-Tagatose 1,6-biphosphate in the cytosol. UTP:D-Tagatose 6-phosphate 1-phosphotransferase (EC 2.7.1.11), encoded by myr:MYRA21_2568.
- ATP + D-Tagatose 6-phosphate ⇌ ADP + H+ + D-Tagatose 1,6-biphosphate in the cytosol. ATP:D-tagatose-6-phosphate 1-phosphotransferase (EC 2.7.1.11, 2.7.1.144, 2.7.1.56), encoded by myr:MYRA21_2568.

Genes: ppsc:EHS13_20945, ceu:A7L45_16770, myr:MYRA21_2550, nin:NADRNF5_2114, metf:CFE53_05545, myz:BK054_15525, myr:MYRA21_2568